One subsystem of AGORA2 Pseudomonas aeruginosa C3719, a genome-scale metabolic model of Pseudomonas aeruginosa C3719, version 2.01: 3 reactions and 6 genes.
Reactions are grouped by the subsystem they have in other AGORA2 strains.

reaction | equation | compartment | EC | gene rule | PMID
GTP:alpha-D-glucose-1-phosphate guanylyltransferase | D-Glucose 1-phosphate + GTP + H+ → GDP-glucose + Diphosphate | cytoplasm | - | PACG_RS19030 or WP_003091155.1 | -
Glucose-1-Phosphate Thymidylyltransferase | dTTP + D-Glucose 1-phosphate + H+ → dTDP-glucose(2-) + Diphosphate | cytoplasm | 2.7.7.24 | PACG_RS30400 or WP_004347454.1 | -
DTDPglucose 4, 6-Dehydratase | dTDP-glucose(2-) → dTDP-4-dehydro-6-deoxy-alpha-D-glucose(2-) + H2O | cytoplasm | 4.2.1.46 | WP_003096179.1 or PACG_RS30410 | -

Subsystem: Nucleotide sugar metabolism